menaquinol-11 biosynthesis in an organism or community that the file does not name
Subsystem of TRUNC_050 (petemeng/metagenomics-best-practices), a genome-scale metabolic model of an organism or community that the file does not name. It holds 3 reactions and 1 gene.

reaction | equation | compartment | EC | gene rule | PMID
rxn04674 | S-Adenosyl-L-methionine + Demethylphylloquinone → H+ + S-Adenosyl-homocysteine + Vitamin K1 | cytosol | 2.1.1.163 | TRUNC_050__k141_40894_32 | -
S-adenosylmethione:2-demthylmenaquinole methyltransferase (menaquinone 8) | S-Adenosyl-L-methionine + 2-Demethylmenaquinol 8 → H+ + S-Adenosyl-homocysteine + Menaquinol 8 | cytosol | 2.1.1.163 | TRUNC_050__k141_40894_32 | -
RXN-9220 | S-Adenosyl-L-methionine + 2-[(2E,6E,10E,14E,18E)-3,7,11,15,19,23-hexamethyltetracosa-2,6,10,14,18,22-hexaen-1-yl]naphthalene-1,4-diol → H+ + S-Adenosyl-homocysteine + Menaquinol6 | cytosol | 2.1.1.163 | TRUNC_050__k141_40894_32 | -